iCW773 (notblank/sys-Bio-Cobra): Threonine and Lysine Metabolism
Organism: Corynebacterium glutamicum ATCC 13032
13 reactions and 15 genes.
The model file names no subsystems; reactions are grouped by the subsystem or pathway that their identifiers have in BiGG, VMH, KEGG or MetaCyc, so a group may be only a fragment of its pathway.

- L-Aspartate 4-semialdehyde + NADP+ + Phosphate <-> 4-Phospho-L-aspartate + H+ + NADPH in the cytosol. aspartate-semialdehyde dehydrogenase (EC 1.2.1.11), encoded by cg0307.
- L-Aspartate + ATP -> 4-Phospho-L-aspartate + ADP in the cytosol. aspartokinase (EC 2.7.2.4), encoded by cg0306.
- L-Aspartate 4-semialdehyde + Pyruvate -> 2,3-Dihydrodipicolinate + 2 H2O + H+ in the cytosol. dihydrodipicolinate synthase, encoded by cg2161.
- 2,3-Dihydrodipicolinate + H+ + NADPH -> NADP+ + 2,3,4,5-Tetrahydrodipicolinate in the cytosol. dihydrodipicolinate reductase (NADPH) (EC 1.3.1.26), encoded by cg2163.
- 2 H+ + NADPH + Ammonium + 2,3,4,5-Tetrahydrodipicolinate -> meso-2,6-Diaminoheptanedioate + NADP+ in the cytosol. diaminopimelate dehydrogenase, encoded by cg2900.
- meso-2,6-Diaminoheptanedioate + H+ -> CO2 + L-Lysine in the cytosol. diaminopimelate decarboxylase (EC 4.1.1.20), encoded by cg1334 and cg2343.
- H2O + Succinyl-CoA + 2,3,4,5-Tetrahydrodipicolinate -> CoA + N-Succinyl-2-L-amino-6-oxoheptanedioate in the cytosol. tetrahydrodipicolinate succinylase (EC 2.3.1.117), encoded by cg1256 and cg1259.
- L-Glutamate + N-Succinyl-2-L-amino-6-oxoheptanedioate -> 2-Oxoglutarate + N-Succinyl-LL-2,6-diaminoheptanedioate in the cytosol. succinyldiaminopimelate transaminase (EC 2.6.1.17), encoded by cg0931.
- H2O + N-Succinyl-LL-2,6-diaminoheptanedioate -> LL-2,6-Diaminoheptanedioate + Succinate in the cytosol. succinyl-diaminopimelate desuccinylase (EC 3.5.1.18), encoded by cg1260.
- LL-2,6-Diaminoheptanedioate -> meso-2,6-Diaminoheptanedioate in the cytosol. diaminopimelate epimerase (EC 5.1.1.7), encoded by cg2129.
- L-Aspartate 4-semialdehyde + H+ + NADPH -> L-Homoserine + NADP+ in the cytosol. homoserine dehydrogenase (NADPH) (EC 1.1.1.3), encoded by cg1337.
- ATP + L-Homoserine -> ADP + H+ + O-Phospho-L-homoserine in the cytosol. homoserine kinase (EC 2.7.1.39), encoded by cg1337 and cg1338.
- H2O + O-Phospho-L-homoserine -> Phosphate + L-Threonine in the cytosol. threonine synthase (EC 4.2.3.1), encoded by cg2437.